AGORA2 Salmonella enterica subsp enterica serovar Agona str 58 E 08: Bile acid metabolism
Organism: Salmonella enterica subsp enterica serovar Agona str 58 E 08
3 reactions and 2 genes.

1. Glycodeoxycholate hydrolysis by bile salt hydrolase (EC 3.5.1.24), periplasmatic (GDCABSHepp)
   Glycodeoxycholic Acid + H2O -> deoxycholic acid + Glycine + H+  (periplasm)

2. rxn03289 (HC01459OR)
   3alpha,7alpha,12alpha,24-Tetrahydroxy-5beta-cholestanoyl-CoA + NAD+ <-> 3alpha,7alpha,12alpha-trihydroxy-24-oxo-5beta-cholestan-26-oyl-CoA(4-) + H+ + NADH  (cytosol)
   Genes: SA58_RS09415 or SA58_RS25690

3. Taurodeoxycholate hydrolysis by bile salt hydrolase (EC 3.5.1.24), periplasmatic (TDCABSHepp)
   H2O + Taurodeoxycholic acid -> deoxycholic acid + Taurine  (periplasm)